Cardiolipin Biosynthesis CL(18:1(11Z)/20:4(5Z,8Z,11Z,14Z)/22:5(4Z,7Z,10Z,13Z,16Z)/22:5(7Z,10Z,13Z,16Z,19Z)) (SMP0070643, PW071659)

Organism: Mus musculus
Category: Metabolic

Description:
Cardiolipin (CL) is an important component of the inner mitochondrial membrane where it constitutes about 20% of the total lipid composition. It is essential for the optimal function of numerous enzymes that are involved in mitochondrial energy metabolism (Wikipedia). Cardiolipin biosynthesis occurs mainly in the mitochondria, but there also exists an alternative synthesis route for CDP-diacylglycerol that takes place in the endoplasmic reticulum. This second route may supplement this pathway. All membrane-localized enzymes are coloured dark green in the image. First, dihydroxyacetone phosphate (or glycerone phosphate) from glycolysis is used by the cytosolic enzyme glycerol-3-phosphate dehydrogenase [NAD(+)] to synthesize sn-glycerol 3-phosphate. Second, the mitochondrial outer membrane enzyme glycerol-3-phosphate acyltransferase esterifies an acyl-group to the sn-1 position of sn-glycerol 3-phosphate to form 1-acyl-sn-glycerol 3-phosphate (lysophosphatidic acid or LPA). Third, the enzyme 1-acyl-sn-glycerol-3-phosphate acyltransferase converts LPA into phosphatidic acid (PA or 1,2-diacyl-sn-glycerol 3-phosphate) by esterifying an acyl-group to the sn-2 position of the glycerol backbone. PA is then transferred to the inner mitochondrial membrane to continue cardiolipin synthesis. Fourth, magnesium-dependent phosphatidate cytidylyltransferase catalyzes the conversion of PA into CDP-diacylglycerol. Fifth, CDP-diacylglycerol--glycerol-3-phosphate 3-phosphatidyltransferase synthesizes phosphatidylglycerophosphate (PGP). Sixth, phosphatidylglycerophosphatase and protein-tyrosine phosphatase dephosphorylates PGP to form phosphatidylglycerol (PG). Last, cardiolipin synthase catalyzes the synthesis of cardiolipin by transferring a phosphatidyl group from a second CDP-diacylglycerol to PG. It requires a divalent metal cation cofactor.

Reactions and transport:
1. NADH + Dihydroxyacetone phosphate + Hydrogen Ion => NAD + Glycerol 3-phosphate; catalysed by Glycerol-3-phosphate dehydrogenase [NAD(+)], cytoplasmic (Gpd1)
2. Glycerol 3-phosphate + cis-Vaccenoyl-CoA => Coenzyme A + LPA(18:1(11Z)/0:0); catalysed by Glycerol-3-phosphate acyltransferase 1, mitochondrial (Gpam)
3. Arachidonyl-CoA + LPA(18:1(11Z)/0:0) => Coenzyme A + PA(18:1(11Z)/20:4(5Z,8Z,11Z,14Z)); catalysed by 1-acyl-sn-glycerol-3-phosphate acyltransferase epsilon (Agpat5)
4. Transport: PA(18:1(11Z)/20:4(5Z,8Z,11Z,14Z)) [Mitochondrial Outer Membrane] => PA(18:1(11Z)/20:4(5Z,8Z,11Z,14Z)) [Mitochondrial Inner Membrane]
5. Cytidine triphosphate + PA(18:1(11Z)/20:4(5Z,8Z,11Z,14Z)) => CDP-DG(18:1(11Z)/20:4(5Z,8Z,11Z,14Z)) + Pyrophosphate; catalysed by Phosphatidate cytidylyltransferase 2 (Cds2); EC 2.7.7.41
6. CDP-DG(18:1(11Z)/20:4(5Z,8Z,11Z,14Z)) + Glycerol 3-phosphate => Cytidine monophosphate + PGP(18:1(11Z)/20:4(5Z,8Z,11Z,14Z)); catalysed by CDP-diacylglycerol--glycerol-3-phosphate 3-phosphatidyltransferase, mitochondrial (Pgs1); EC 2.7.8.5
7. Water + PGP(18:1(11Z)/20:4(5Z,8Z,11Z,14Z)) => PG(18:1(11Z)/20:4(5Z,8Z,11Z,14Z)) + Phosphate; catalysed by Phosphatidylglycerophosphatase and protein-tyrosine phosphatase 1 (Ptpmt1)
8. PG(18:1(11Z)/20:4(5Z,8Z,11Z,14Z)) + CDP-DG(22:5(4Z,7Z,10Z,13Z,16Z)/22:5(7Z,10Z,13Z,16Z,19Z)) => Cytidine monophosphate + CL(18:1(11Z)/20:4(5Z,8Z,11Z,14Z)/22:5(4Z,7Z,10Z,13Z,16Z)/22:5(7Z,10Z,13Z,16Z,19Z)); catalysed by Cardiolipin synthase (CMP-forming) (Crls1)

Linked pathways:
Glycolysis via Dihydroxyacetone phosphate

Proteins:
Glycerol-3-phosphate acyltransferase 1, mitochondrial (Gpam, Q61586); Phosphatidylglycerophosphatase and protein-tyrosine phosphatase 1 (Ptpmt1, Q66GT5); CDP-diacylglycerol--glycerol-3-phosphate 3-phosphatidyltransferase, mitochondrial (Pgs1, Q8BHF7); Phosphatidate cytidylyltransferase 2 (Cds2, Q99L43); 1-acyl-sn-glycerol-3-phosphate acyltransferase epsilon (Agpat5, Q9D1E8); Cardiolipin synthase (CMP-forming) (Crls1, Q80ZM8); Glycerol-3-phosphate dehydrogenase [NAD(+)], cytoplasmic (Gpd1, P13707)

Metabolites:
Arachidonyl-CoA; CDP-DG(18:1(11Z)/20:4(5Z,8Z,11Z,14Z)); CDP-DG(22:5(4Z,7Z,10Z,13Z,16Z)/22:5(7Z,10Z,13Z,16Z,19Z)); CL(18:1(11Z)/20:4(5Z,8Z,11Z,14Z)/22:5(4Z,7Z,10Z,13Z,16Z)/22:5(7Z,10Z,13Z,16Z,19Z)); Coenzyme A; Cytidine monophosphate; Cytidine triphosphate; Dihydroxyacetone phosphate; Glycerol 3-phosphate; Hydrogen Ion; LPA(18:1(11Z)/0:0); NAD; NADH; PA(18:1(11Z)/20:4(5Z,8Z,11Z,14Z)); PG(18:1(11Z)/20:4(5Z,8Z,11Z,14Z)); PGP(18:1(11Z)/20:4(5Z,8Z,11Z,14Z)); Phosphate; Pyrophosphate; Water; cis-Vaccenoyl-CoA